Phospholipid Biosynthesis CL(16:0/15:0cycw5/16:0/16:1(9Z)) (SMP0121554, PW122862)

Organism: Pseudomonas aeruginosa
Category: Metabolic
Propagated by homology from PW001227

Summary:
Phospholipids are membrane components in P. aeruginosa. All phospholipids contain sn-glycerol-3-phosphate esterified with fatty acids at the sn-1 and sn-2 positions. The reaction starts from a glycerone phosphate (dihydroxyacetone phosphate) produced in glycolysis. The glycerone phosphate is transformed into an sn-glycerol 3-phosphate (glycerol 3 phosphate) by NADPH-driven glycerol-3-phosphate dehydrogenase. sn-Glycerol 3-phosphate is transformed to a 1-acyl-sn-glycerol 3-phosphate (lysophosphatidic acid). This can be achieved by an sn-glycerol-3-phosphate acyltransferase that interacts either with a long-chain acyl-CoA or with an acyl-[acp]. The 1-acyl-sn-glycerol 3-phosphate is transformed into a 1,2-diacyl-sn-glycerol 3-phosphate (phosphatidic acid) through a 1-acylglycerol-3-phosphate O-acyltransferase. This compound is then converted into a CPD-diacylglycerol through a CTP phosphatidate cytididyltransferase. CPD-diacylglycerol can be transformed either into an L-1-phosphatidylserine or an L-1-phosphatidylglycerol-phosphate through a phosphatidylserine synthase or a phosphatidylglycerophosphate synthase, respectively. The L-1-phosphatidylserine transforms into L-1-phosphatidylethanolamine through a phosphatidylserine decarboxylase. On the other hand, L-1-phosphatidylglycerol-phosphate gets transformed into an L-1-phosphatidyl-glycerol through a phosphatidylglycerophosphatase. These 2 products combine to produce a cardiolipin and an ethanolamine. The L-1 phosphatidyl-glycerol can also interact with cardiolipin synthase resulting in a glycerol and a cardiolipin.

Proteins:
Cardiolipin synthase A (clsA, B7V5T6); acyl-[acp]; Phosphatidylserine decarboxylase proenzyme (psd, A6VD70); Glycerol-3-phosphate acyltransferase (plsB, B7V2U0)

Metabolites:
9,10-Methylenetetradecanoyl-CoA; CDP-DG(16:0/15:0cycw5); CDP-DG(16:0/16:1(9Z)); CL(16:0/15:0cycw5/16:0/16:1(9Z)); Carbon dioxide; Coenzyme A; Cytidine monophosphate; Cytidine triphosphate; Dihydroxyacetone phosphate; Ethanolamine; Glycerol; Glycerol 3-phosphate; Hydrogen Ion; L-Serine; LPA(16:0/0:0); NADP; NADPH; PA(16:0/15:0cycw5); PE(16:0/15:0cycw5); PG(16:0/15:0cycw5); PG(16:0/16:1(9Z)); PGP(16:0/16:1(9Z)); PS(16:0/15:0cycw5); Palmityl-CoA; Phosphate; Pyrophosphate; Water; a holo-[acyl-carrier protein]

Steps:
1. Dihydroxyacetone phosphate + Hydrogen Ion + NADPH => NADP + Glycerol 3-phosphate; catalyst: glycerol-3-phosphate dehydrogenase (aerobic); EC 1.1.1.94
2. CDP-DG(16:0/16:1(9Z)) + Glycerol 3-phosphate => PGP(16:0/16:1(9Z)) + Cytidine monophosphate + Hydrogen Ion
3. PGP(16:0/16:1(9Z)) + Water => PG(16:0/16:1(9Z)) + Phosphate; catalyst: phosphatidylglycerophosphatase
4. PG(16:0/16:1(9Z)) + PG(16:0/15:0cycw5) => Glycerol + CL(16:0/15:0cycw5/16:0/16:1(9Z)); catalyst: cardiolipin synthase (clsA); EC 2.7.8.-
5. acyl-[acp] + Glycerol 3-phosphate => a holo-[acyl-carrier protein] + LPA(16:0/0:0); catalyst: Glycerol-3-phosphate acyltransferase (plsB); EC 2.3.1.15
6. LPA(16:0/0:0) + acyl-[acp] => a holo-[acyl-carrier protein] + PA(16:0/15:0cycw5); EC 2.3.1.51
7. PA(16:0/15:0cycw5) + Cytidine triphosphate + Hydrogen Ion => Pyrophosphate + CDP-DG(16:0/15:0cycw5)
8. L-Serine + CDP-DG(16:0/15:0cycw5) => Cytidine monophosphate + PS(16:0/15:0cycw5) + Hydrogen Ion
9. PS(16:0/15:0cycw5) + Hydrogen Ion => Carbon dioxide + PE(16:0/15:0cycw5); catalyst: Phosphatidylserine decarboxylase proenzyme (psd)
10. PG(16:0/16:1(9Z)) + PE(16:0/15:0cycw5) => Ethanolamine + CL(16:0/15:0cycw5/16:0/16:1(9Z))
11. LPA(16:0/0:0) + 9,10-Methylenetetradecanoyl-CoA => Coenzyme A + PA(16:0/15:0cycw5)
12. Palmityl-CoA + Glycerol 3-phosphate => Coenzyme A + LPA(16:0/0:0); catalyst: Glycerol-3-phosphate acyltransferase (plsB)

Linked pathways:
Glycolysis and Pyruvate Dehydrogenase (SMP0000807) via Dihydroxyacetone phosphate